gimme_context_specific_model_expression_data_hippocampus-development-human-brain-10XV2_gencode (ToruOkadaOi/GEMcon): genome-scale metabolic model of Homo sapiens
File gimme_context_specific_model_expression_data_hippocampus-development-human-brain-10XV2_gencode.xml in the GitHub repository ToruOkadaOi/GEMcon.

The model has 131 reactions, 136 metabolites and 112 genes. Metabolites by compartment: cytosol 97, extracellular space 35, nucleus 4.
The model file names no subsystems; reactions are grouped by the subsystem or pathway that their identifiers have in BiGG, VMH, KEGG or MetaCyc, so a group may be only a fragment of its pathway.

Subsystems (reactions, genes):
- Transport, extracellular: 27, 21
- Exchange and demand reactions: 27, 0
- Intracellular source/sink: 21, 0
- Nucleotide Salvage Pathway: 13, 17
- Nucleotides: 6, 5
- Glycerophospholipid metabolism: 4, 12
- Transport, Nuclear: 4, 0
- Drug metabolism: 4, 3
- Sphingolipid metabolism: 2, 1
- Bile acid synthesis: 2, 7
- Tyrosine metabolism: 2, 0
- Cysteine Metabolism: 2, 1
- Pyrimidine metabolism: 2, 4
- Intracellular demand: 2, 0
- Starch and sucrose metabolism: 1, 3
- Transport: 1, 1
- Glutathione metabolism: 1, 1
- Methionine and cysteine metabolism: 1, 2
- Purine and Pyrimidine Biosynthesis: 1, 2
- Reactions with no subsystem: 1, 1
- Biomass and maintenance functions: 1, 0
- Butanoate metabolism: 1, 10
- Alternate Carbon Metabolism: 1, 2
- PHOSPHATIDYLINOSITOL PHOSPHATE METABOLISM: 1, 1
- Peptide metabolism: 1, 0
- Purine metabolism: 1, 1
- Folate biosynthesis: 1, 1

Biomass reaction Generic Human Biomass Reaction: 0.505626 L-Alanine [cytosol] + 0.35926 L-Arginine [cytosol] + 0.279425 L-Asparagine [cytosol] + 0.352607 L-Aspartate [cytosol] + 20.7045 ATP [cytosol] + 0.020401 Chsterol c [cytosol] + 0.011658 Cardiolipin (homo sapiens) [cytosol] + 0.039036 CTP [cytosol] + 0.046571 L-Cysteine [cytosol] + 0.013183 DATP [nucleus] + 0.009442 DCTP [nucleus] + 0.009898 DGTP [nucleus] + 0.013091 DTTP [nucleus] + 0.275194 D-Glucose 6-phosphate [cytosol] + 0.325996 L-Glutamine [cytosol] + 0.385872 L-Glutamate [cytosol] + 0.538891 Glycine [cytosol] + 0.036117 GTP [cytosol] + 20.6508 H2O [cytosol] + 0.126406 L-Histidine [cytosol] + 0.286078 L-Isoleucine [cytosol] + 0.545544 L-Leucine [cytosol] + 0.592114 L-Lysine [cytosol] + 0.153018 L-Methionine [cytosol] + 0.023315 Phosphatidylinositol (homo sapiens) [cytosol] + 0.154463 Phosphatidylcholine (homo sapiens) [cytosol] + 0.055374 Phosphatidylethanolamine (homo sapiens) [cytosol] + 0.002914 Phosphatidylglycerol (homo sapiens) [cytosol] + 0.259466 L-Phenylalanine [cytosol] + 0.412484 L-Proline [cytosol] + 0.005829 Phosphatidylserine (homo sapiens) [cytosol] + 0.392525 L-Serine [cytosol] + 0.017486 Sphingomyelin (homo sapiens) [cytosol] + 0.31269 L-Threonine [cytosol] + 0.013306 L-Tryptophan [cytosol] + 0.159671 L-Tyrosine [cytosol] + 0.053446 UTP [cytosol] + 0.352607 L-Valine [cytosol] => 20.6508 ADP [cytosol] + 20.6508 H+ [cytosol] + 20.6508 Phosphate [cytosol]